Lipopolysaccharide Biosynthesis / Recycling in an organism or community that the file does not name
Subsystem of ModelinRefCondition_fadh2_c (bgoli/cbmpy-dev), a genome-scale metabolic model of an organism or community that the file does not name. It holds 5 reactions.
The model file names no subsystems; reactions are grouped by the subsystem or pathway that their identifiers have in BiGG, VMH, KEGG or MetaCyc, so a group may be only a fragment of its pathway.

1. UDP-N-acetylglucosamine acyltransferase (UAGAAT), EC 2.3.1.129
   (R)-3-Hydroxytetradecanoyl-[acyl-carrier protein] + UDP-N-acetyl-D-glucosamine <-> acyl carrier protein + UDP-3-O-(3-hydroxytetradecanoyl)-N-acetylglucosamine  (cytosol)

2. UDP-3-O-acetylglucosamine deacetylase (UHGADA), EC 3.5.1.108
   H2O + UDP-3-O-(3-hydroxytetradecanoyl)-N-acetylglucosamine -> Acetate + UDP-3-O-(3-hydroxytetradecanoyl)-D-glucosamine  (cytosol)

3. UDP-3-O-(3-hydroxymyristoyl)glucosamine acyltransferase (U23GAAT), EC 2.3.1.191
   (R)-3-Hydroxytetradecanoyl-[acyl-carrier protein] + UDP-3-O-(3-hydroxytetradecanoyl)-D-glucosamine -> H+ + acyl carrier protein + UDP-2,3-bis(3-hydroxytetradecanoyl)glucosamine  (cytosol)

4. UDP-sugar hydrolase (USHD), EC 3.6.1.54
   H2O + UDP-2,3-bis(3-hydroxytetradecanoyl)glucosamine -> 2 H+ + 2,3-Bis(3-hydroxytetradecanoyl)-beta-D-glucosaminyl 1-phosphate + UMP  (cytosol)

5. Lipid A disaccaride synthase (LPADSS), EC 2.4.1.182
   2,3-Bis(3-hydroxytetradecanoyl)-beta-D-glucosaminyl 1-phosphate + UDP-2,3-bis(3-hydroxytetradecanoyl)glucosamine -> H+ + UDP + Lipid A Disaccharide  (cytosol)